One subsystem of miBC2022_Anaerocaecibacter_muris_CLA_AA_M11-draft (thh32/MiMiC2), a genome-scale metabolic model of an organism or community that the file does not name: 9 reactions and 2 genes.

- Glucose-1-phosphate <=> D-glucose-6-phosphate in the cytosol. alpha-D-Glucose 1-phosphate 1,6-phosphomutase (EC 5.4.2.2, 2.7.5.1), encoded by NODE_2_length_399085_cov_448.486211_287121_288575.
- D-glucose-6-phosphate <=> D-fructose-6-phosphate in the cytosol. D-glucose-6-phosphate aldose-ketose-isomerase (EC 5.3.1.9), encoded by NODE_1_length_400106_cov_444.264081_397449_398777.
- beta-D-Glucose 6-phosphate <=> D-fructose-6-phosphate in the cytosol. beta-D-Glucose 6-phosphate ketol-isomerase (EC 5.3.1.9), encoded by NODE_1_length_400106_cov_444.264081_397449_398777.
- D-glucose-6-phosphate <=> beta-D-Glucose 6-phosphate in the cytosol. alpha-D-Glucose 6-phosphate ketol-isomerase (EC 5.3.1.9), encoded by NODE_1_length_400106_cov_444.264081_397449_398777.
- Glucose-1-phosphate <=> beta-D-Glucose 6-phosphate in the cytosol. alpha-D-glucose 1,6-phosphomutase (EC 5.4.2.2, 2.7.5.1), encoded by NODE_2_length_399085_cov_448.486211_287121_288575.
- Ribose 1-phosphate <=> ribose-5-phosphate in the cytosol. D-Ribose 1,5-phosphomutase (EC 5.4.2.2, 2.7.5.1), encoded by NODE_2_length_399085_cov_448.486211_287121_288575.
- alpha-D-Hexose 1-phosphate <=> alpha-D-Hexose 6-phosphate in the cytosol. alpha-D-Hexose 1-phosphate 1,6-phosphomutase (EC 5.4.2.2, 2.7.5.1), encoded by NODE_2_length_399085_cov_448.486211_287121_288575.
- Ribose 1-phosphate <=> alpha-D-Ribose 5-phosphate in the cytosol. D-Ribose 1,5-phosphomutase (EC 5.4.2.2, 2.7.5.1), encoded by NODE_2_length_399085_cov_448.486211_287121_288575.
- 6-O-phosphonato-alpha-D-glucopyranose <=> 6-O-phosphonato-beta-D-fructofuranose in the cytosol. alpha-D-Glucose 6-phosphate ketol-isomerase (EC 5.3.1.9), encoded by NODE_1_length_400106_cov_444.264081_397449_398777.

Genes: NODE_1_length_400106_cov_444.264081_397449_398777, NODE_2_length_399085_cov_448.486211_287121_288575

Subsystem: sucrose degradation IV (sucrose phosphorylase)